Organism: Mus musculus
Category: Metabolite Pathway / Metabolic
Propagated by homology from PW042975

Reactions among these elements:
1. Dihydroxyacetone phosphate + NADH => Glycerol 3-phosphate + NAD; enzyme: Glycerol-3-phosphate dehydrogenase [NAD(+)], cytoplasmic (Gpd1)
2. Isodocosanoyl-CoA + Glycerol 3-phosphate => Coenzyme A + LysoPA(i-22:0/0:0); enzyme: Glycerol-3-phosphate acyltransferase (Gpam)
3. LysoPA(i-22:0/0:0) + Anteisoheneicosanoyl-CoA => Coenzyme A + PA(i-22:0/a-21:0); enzyme: 1-Acyl-sn-glycerol-3-phosphate acyltransferase
4. PA(i-22:0/a-21:0) + Water => DG(i-22:0/a-21:0/0:0) + Phosphate; enzyme: Phosphatidate phosphatase
5. DG(i-22:0/a-21:0/0:0) + Isotetracosanoyl-CoA => TG(i-22:0/a-21:0/i-24:0) + Coenzyme A; enzyme: Diacylglycerol O-acyltransferase

Proteins:
Glycerol-3-phosphate dehydrogenase [NAD(+)], cytoplasmic (Gpd1, P13707)

Metabolites:
Anteisoheneicosanoyl-CoA; Coenzyme A; DG(i-22:0/a-21:0/0:0); Dihydroxyacetone phosphate; Glycerol 3-phosphate; Hydrogen Ion; Isodocosanoyl-CoA; Isotetracosanoyl-CoA; LysoPA(i-22:0/0:0); NAD; NADH; PA(i-22:0/a-21:0); Phosphate; TG(i-22:0/a-21:0/i-24:0); Water

Description:
A triglyceride (TG, triacylglycerol, TAG, or triacylglyceride) is an ester derived from glycerol and three fatty acids. Triglycerides are the main constituents of body fat in humans and other animals, as well as vegetable fat. They are also present in the blood to enable the bidirectional transference of adipose fat and blood glucose from the liver, and are a major component of human skin oils. (Wikipedia) De novo biosynthesis of triglycerides is also known as the phosphatidic acid pathway, and it is mainly associated with the liver and adipose tissue. All membrane-localized enzymes are coloured dark green in the image. First, dihydroxyacetone phosphate (or glycerone phosphate) from glycolysis is used by the cytosolic enzyme glycerol-3-phosphate dehydrogenase [NAD(+)] to synthesize sn-glycerol 3-phosphate. Second, the mitochondrial outer membrane enzyme glycerol-3-phosphate acyltransferase esterifies an acyl-group to the sn-1 position of sn-glycerol 3-phosphate to form 1-acyl-sn-glycerol 3-phosphate (lysophosphatidic acid or LPA). The next three steps are localized to the endoplasmic reticulum membrane. The enzyme 1-acyl-sn-glycerol-3-phosphate acyltransferase converts LPA into phosphatidic acid (1,2-diacyl-sn-glycerol 3-phosphate) by esterifying an acyl-group to the sn-2 position of the glycerol backbone. Next, magnesium-dependent phosphatidate phosphatase catalyzes the conversion of phosphatidic acid into diacylglycerol. Last, the enzyme diacylglycerol O-acyltransferase synthesizes triacylglycerol from diacylglycerol and a fatty acyl-CoA.

References:
PMID 3027100, PMID 3755721, PMID 3015943, PMID 1721057, PMID 16682971, PMID 16141072, PMID 9299423, PMID 14656967, PMID 15367102, PMID 11792863, PMID 11138012, PMID 9789033

Pathway: De Novo Triacylglycerol Biosynthesis TG(i-22:0/a-21:0/i-24:0) (SMP0149104, PW150773)